One subsystem of 28449.59 (emmamglass/PATHGENN), a genome-scale metabolic model of Neisseria subflava: 10 reactions and 14 genes.
The model file names no subsystems; reactions are grouped by the subsystem or pathway that their identifiers have in BiGG, VMH, KEGG or MetaCyc, so a group may be only a fragment of its pathway.
Identifiers like nmc:NMC1459 are KEGG genes, often of other species, which seem to stand in for this genome's matching genes.

1. N-Succinyl-LL-2,6-diaminoheptanedioate amidohydrolase, EC 3.5.1.18
   N-Succinyl-L-2,6-diaminopimelate + H2O <-> Succinate + LL-2,6-Diaminopimelate  (cytosol)
   Genes: nmc:NMC1459

2. DAPE, EC 5.1.1.7
   LL-2,6-Diaminopimelate <-> meso-2,6-Diaminopimelate  (cytosol)
   Genes: nfv:FAH67_00925

3. DAP-decarboxylase, EC 4.1.1.20
   H+ + meso-2,6-Diaminopimelate -> L-Lysine + CO2  (cytosol)
   Genes: nsf:FAH66_07530

4. Udp-N-Acetylmuramoyl-L-Alanyl-D-Glutamate:(L)-Meso-2,6-Diaminoheptanedioate Gamma-Ligase (Adp-Forming), EC 6.3.2.13
   ATP + meso-2,6-Diaminopimelate + UDP-N-acetylmuramoyl-L-alanyl-D-glutamate -> UDP-N-acetylmuramoyl-L-alanyl-D-gamma-glutamyl-meso-2-6-diaminopimelate + ADP + Phosphate + H+  (cytosol)
   Genes: nel:NELON_02850

5. UDP-N-acetylmuramoyl-L-alanyl-D-glutamyl-meso-2,6-diaminopimeloyl-D-alanyl-D-alanine synthetase, EC 6.3.2.10, 6.3.2.15
   Ala-Ala + UDP-N-acetylmuramoyl-L-alanyl-D-gamma-glutamyl-meso-2-6-diaminopimelate + ATP <-> UDP-N-acetylmuramoyl-L-alanyl-D-glutamyl-6-carboxy-L-lysyl-D-alanyl- D-alanine + ADP + Phosphate + H+  (cytosol)
   Genes: halk:CUU95_12670 or nsf:FAH66_07390 or net:Neut_0908 or hmo:HM1_1592

6. 2-Aminoadipic Aminotransferase, EC 2.6.1.39
   L-2-Aminoadipate + 2-Oxoglutarate <-> 2-Oxoadipate + L-Glutamate  (cytosol)
   Genes: anr:Ana3638_18210

7. N-Succinyl-L-2,6-Diaminoheptanedioate:2-Oxoglutarate Amino-Transferase, EC 2.6.1.17
   2-Oxoglutarate + N-Succinyl-L-2,6-diaminopimelate <-> N-Succinyl-L-2-amino-6-oxopimelate + L-Glutamate  (cytosol)
   Genes: nsf:FAH66_03815 or nsf:FAH66_05710

8. Succinyl-Coa:2,3,4,5-Tetrahydropyridine-2,6-Dicarboxylate N-Succinyltransferase, EC 2.3.1.117
   H2O + Succinyl-CoA + tetrahydrodipicolinate <-> N-Succinyl-L-2-amino-6-oxopimelate + CoA  (cytosol)
   Genes: sper:EW093_11820 or nsf:FAH66_10290

9. (S)-2,3,4,5-tetrahydropyridine-2,6-dicarboxylate:NAD(P)+ oxidoreductase, EC 1.3.1.26
   tetrahydrodipicolinate + NAD <-> Dihydrodipicolinate + NADH + H+  (cytosol)
   Genes: nfv:FAH67_10915

10. (S)-2,3,4,5-tetrahydropyridine-2,6-dicarboxylate:NAD(P)+ oxidoreductase, EC 1.3.1.26
   NADP + tetrahydrodipicolinate <-> NADPH + H+ + Dihydrodipicolinate  (cytosol)
   Genes: nfv:FAH67_10915

Genes: halk:CUU95_12670, nsf:FAH66_07390, net:Neut_0908, hmo:HM1_1592, nmc:NMC1459, nfv:FAH67_00925, anr:Ana3638_18210, nsf:FAH66_03815, nsf:FAH66_05710, nfv:FAH67_10915, nsf:FAH66_07530, sper:EW093_11820, nsf:FAH66_10290, nel:NELON_02850

Subsystem: Lysine biosynthesis